Gut microbiome atlas model msp_1007: D-Glutamine and D-glutamate metabolism
Organism: [Coprobacillus] sp. CAG:698 (metagenomic species pangenome msp_1007)
3 reactions.
The model file names no subsystems; reactions are grouped by the subsystem or pathway that their identifiers have in BiGG, VMH, KEGG or MetaCyc, so a group may be only a fragment of its pathway.

- L-Glutamate ⇌ D-Glutamate in the cytosol. L-Glutamate racemase (EC 5.1.1.3), no gene assigned.
- ATP + D-Glutamate + UDP-N-acetylmuramoyl-L-alanine → ADP + Phosphate + H+ + UDP-N-acetylmuramoyl-L-alanyl-D-glutamate in the cytosol. UDP-N-acetylmuramoyl-L-alanine:D-glutamate ligase(ADP-forming) (EC 6.3.2.9), no gene assigned.
- ATP + L-Alanine + UDP-MurNAc → ADP + Phosphate + H+ + UDP-N-acetylmuramoyl-L-alanine in the cytosol. UDP-N-acetylmuramate:L-alanine ligase (ADP-forming) (EC 6.3.2.8), no gene assigned.